A KEGG organism pathway
Organism: Clostridium beijerinckii ATCC 35702 (Prokaryotes > Bacteria > Clostridia > Clostridium)
The steps and any description are KEGG's general ones. This genome's genes are matched to them by orthology.

## Reactions
* L-Tyrosine <=> 3-(4-Hydroxyphenyl)pyruvate. L-Tyrosine + 2-Oxoglutarate <=> 3-(4-Hydroxyphenyl)pyruvate + L-Glutamate (R00734, EC 2.6.1.1, 2.6.1.9). Catalysed by aspartate aminotransferase: Cbs_4316; histidinol-phosphate aminotransferase: Cbs_1318, Cbs_1812; aspartate aminotransferase: Cbs_4794.
* Prephenate => 3-(4-Hydroxyphenyl)pyruvate. Prephenate + NAD+ <=> 3-(4-Hydroxyphenyl)pyruvate + CO2 + NADH + H+ (R01728, EC 1.3.1.12). Catalysed by prephenate dehydrogenase: Cbs_4568.

Name of this pathway: Novobiocin biosynthesis - Clostridium beijerinckii ATCC 35702
KEGG pathway cbz00401
Class: Metabolism > Biosynthesis of other secondary metabolites
